BC (cumbof/muODE): trehalose degradation IV
Organism: an organism or community that the file does not name
37 reactions and 1 gene.

1. ATP:D-glucose 6-phosphotransferase (rxn00216_c0), EC 2.7.1.1, 2.7.1.2
   ATP + D-Glucose => H+ + ADP + D-glucose-6-phosphate  (cytosol)
   Genes: CP022412_2_220

2. ITP:D-glucose 6-phosphotransferase (rxn00518_c0), EC 2.7.1.1, 2.7.1.2
   D-Glucose + ITP => H+ + D-glucose-6-phosphate + IDP  (cytosol)
   Genes: CP022412_2_220

3. ATP:D-fructose 6-phosphotransferase (rxn00547_c0), EC 2.7.1.1, 2.7.1.2
   ATP + D-Fructose => H+ + ADP + D-fructose-6-phosphate  (cytosol)
   Genes: CP022412_2_220

4. ITP:D-fructose 6-phosphotransferase (rxn00635_c0), EC 2.7.1.1, 2.7.1.2
   D-Fructose + ITP => H+ + IDP + D-fructose-6-phosphate  (cytosol)
   Genes: CP022412_2_220

5. dATP:D-glucose 6-phosphotransferase (rxn00841_c0), EC 2.7.1.1, 2.7.1.2
   D-Glucose + dATP => H+ + D-glucose-6-phosphate + dADP  (cytosol)
   Genes: CP022412_2_220

6. dATP:D-fructose 6-phosphotransferase (rxn00842_c0), EC 2.7.1.1, 2.7.1.2
   D-Fructose + dATP => H+ + D-fructose-6-phosphate + dADP  (cytosol)
   Genes: CP022412_2_220

7. ATP:D-mannose 6-phosphotransferase (rxn00975_c0), EC 2.7.1.1, 2.7.1.2
   ATP + D-Mannose => H+ + ADP + D-mannose-6-phosphate  (cytosol)
   Genes: CP022412_2_220

8. ITP:D-mannose 6-phosphotransferase (rxn00976_c0), EC 2.7.1.1, 2.7.1.2
   ITP + D-Mannose => H+ + IDP + D-mannose-6-phosphate  (cytosol)
   Genes: CP022412_2_220

9. dATP:D-mannose 6-phosphotransferase (rxn00978_c0), EC 2.7.1.1, 2.7.1.2
   dATP + D-Mannose => H+ + dADP + D-mannose-6-phosphate  (cytosol)
   Genes: CP022412_2_220

10. ATP:beta-D-glucose 6-phosphotransferase (rxn01169_c0), EC 2.7.1.1, 2.7.1.2
   beta-D-Glucose + ATP => H+ + ADP + beta-D-Glucose 6-phosphate  (cytosol)
   Genes: CP022412_2_220

11. ATP:D-glucosamine 6-phosphotransferase (rxn01439_c0), EC 2.7.1.1, 2.7.1.2
   ATP + GLUM => H+ + ADP + D-Glucosamine phosphate  (cytosol)
   Genes: CP022412_2_220

12. ITP:D-glucosamine 6-phosphotransferase (rxn01442_c0), EC 2.7.1.1, 2.7.1.2
   ITP + GLUM => H+ + IDP + D-Glucosamine phosphate  (cytosol)
   Genes: CP022412_2_220

13. dATP:D-glucosamine 6-phosphotransferase (rxn01443_c0), EC 2.7.1.1, 2.7.1.2
   dATP + GLUM => H+ + D-Glucosamine phosphate + dADP  (cytosol)
   Genes: CP022412_2_220

14. ATP:D-hexose 6-phosphotransferase (rxn02042_c0), EC 2.7.1.1, 2.7.1.2
   ATP + D-Hexose => ADP + D-Hexose 6-phosphate  (cytosol)
   Genes: CP022412_2_220

15. ITP:D-hexose 6-phosphotransferase (rxn02043_c0), EC 2.7.1.1, 2.7.1.2
   ITP + D-Hexose => IDP + D-Hexose 6-phosphate  (cytosol)
   Genes: CP022412_2_220

16. dATP:D-hexose 6-phosphotransferase (rxn02044_c0), EC 2.7.1.1, 2.7.1.2
   dATP + D-Hexose => dADP + D-Hexose 6-phosphate  (cytosol)
   Genes: CP022412_2_220

17. ATP:D-hexose 6-phosphotransferase (rxn02057_c0), EC 2.7.1.1, 2.7.1.2
   ATP + Sorbitol => H+ + ADP + Sorbitol 6-phosphate  (cytosol)
   Genes: CP022412_2_220

18. ITP:D-hexose 6-phosphotransferase (rxn02059_c0), EC 2.7.1.1, 2.7.1.2
   ITP + Sorbitol => H+ + IDP + Sorbitol 6-phosphate  (cytosol)
   Genes: CP022412_2_220

19. dATP:D-hexose 6-phosphotransferase (rxn02060_c0), EC 2.7.1.1, 2.7.1.2
   dATP + Sorbitol => H+ + dADP + Sorbitol 6-phosphate  (cytosol)
   Genes: CP022412_2_220

20. ITP:D-glucose 6-phosphotransferase (rxn15058_c0), EC 2.7.1.1, 2.7.1.2
   ITP + ALPHA-D-GLUCOSE => H+ + IDP + 6-O-phosphonato-alpha-D-glucopyranose  (cytosol)
   Genes: CP022412_2_220

21. ITP:D-glucose 6-phosphotransferase (rxn15059_c0), EC 2.7.1.1, 2.7.1.2
   beta-D-Glucose + ITP => H+ + IDP + beta-D-Glucose 6-phosphate  (cytosol)
   Genes: CP022412_2_220

22. ATP:D-fructose 6-phosphotransferase (rxn15081_c0), EC 2.7.1.1, 2.7.1.2
   ATP + D-Fructose => H+ + ADP + 6-O-phosphonato-beta-D-fructofuranose  (cytosol)
   Genes: CP022412_2_220

23. ITP:D-fructose 6-phosphotransferase (rxn15084_c0), EC 2.7.1.1, 2.7.1.2
   D-Fructose + ITP => H+ + IDP + 6-O-phosphonato-beta-D-fructofuranose  (cytosol)
   Genes: CP022412_2_220

24. dATP:D-glucose 6-phosphotransferase (rxn15148_c0), EC 2.7.1.1, 2.7.1.2
   dATP + ALPHA-D-GLUCOSE => H+ + dADP + 6-O-phosphonato-alpha-D-glucopyranose  (cytosol)
   Genes: CP022412_2_220

25. dATP:D-glucose 6-phosphotransferase (rxn15149_c0), EC 2.7.1.1, 2.7.1.2
   beta-D-Glucose + dATP => H+ + dADP + beta-D-Glucose 6-phosphate  (cytosol)
   Genes: CP022412_2_220

26. dATP:D-fructose 6-phosphotransferase (rxn15150_c0), EC 2.7.1.1, 2.7.1.2
   D-Fructose + dATP => H+ + dADP + 6-O-phosphonato-beta-D-fructofuranose  (cytosol)
   Genes: CP022412_2_220

27. ATP:D-mannose 6-phosphotransferase (rxn15173_c0), EC 2.7.1.1, 2.7.1.2
   ATP + ALPHA-D-MANNOSE => H+ + ADP + D-mannose-6-phosphate  (cytosol)
   Genes: CP022412_2_220

28. ATP:D-mannose 6-phosphotransferase (rxn15174_c0), EC 2.7.1.1, 2.7.1.2
   ATP + beta-D-Mannose => H+ + ADP + D-mannose-6-phosphate  (cytosol)
   Genes: CP022412_2_220

29. ITP:D-mannose 6-phosphotransferase (rxn15175_c0), EC 2.7.1.1, 2.7.1.2
   ITP + ALPHA-D-MANNOSE => H+ + IDP + D-mannose-6-phosphate  (cytosol)
   Genes: CP022412_2_220

30. ITP:D-mannose 6-phosphotransferase (rxn15176_c0), EC 2.7.1.1, 2.7.1.2
   ITP + beta-D-Mannose => H+ + IDP + D-mannose-6-phosphate  (cytosol)
   Genes: CP022412_2_220

31. dATP:D-mannose 6-phosphotransferase (rxn15180_c0), EC 2.7.1.1, 2.7.1.2
   dATP + ALPHA-D-MANNOSE => H+ + dADP + D-mannose-6-phosphate  (cytosol)
   Genes: CP022412_2_220

32. dATP:D-mannose 6-phosphotransferase (rxn15181_c0), EC 2.7.1.1, 2.7.1.2
   dATP + beta-D-Mannose => H+ + dADP + D-mannose-6-phosphate  (cytosol)
   Genes: CP022412_2_220

33. ATP:alpha-D-glucose 6-phosphotransferase (rxn15249_c0), EC 2.7.1.1, 2.7.1.2
   ATP + ALPHA-D-GLUCOSE => H+ + ADP + 6-O-phosphonato-alpha-D-glucopyranose  (cytosol)
   Genes: CP022412_2_220

34. ATP:D-glucosamine 6-phosphotransferase (rxn15284_c0), EC 2.7.1.1, 2.7.1.2
   ATP + beta-D-Glucosamine => H+ + ADP + D-Glucosamine phosphate  (cytosol)
   Genes: CP022412_2_220

35. ITP:D-glucosamine 6-phosphotransferase (rxn15287_c0), EC 2.7.1.1, 2.7.1.2
   ITP + beta-D-Glucosamine => H+ + IDP + D-Glucosamine phosphate  (cytosol)
   Genes: CP022412_2_220

36. dATP:D-glucosamine 6-phosphotransferase (rxn15288_c0), EC 2.7.1.1, 2.7.1.2
   dATP + beta-D-Glucosamine => H+ + D-Glucosamine phosphate + dADP  (cytosol)
   Genes: CP022412_2_220

37. ATP:D-fructose 6-phosphotransferase (rxn15435_c0), EC 2.7.1.1, 2.7.1.2
   ATP + FRUCTOSE => H+ + ADP + 6-O-phosphonato-beta-D-fructofuranose  (cytosol)
   Genes: CP022412_2_220